1249650.3 (emmamglass/PATHGENN): Arginine and proline metabolism
Organism: Ehrlichia chaffeensis str. West Paces
14 reactions and 9 genes.
The model file names no subsystems; reactions are grouped by the subsystem or pathway that their identifiers have in BiGG, VMH, KEGG or MetaCyc, so a group may be only a fragment of its pathway.
The model names genes by KEGG entries, such as ech:ECH_0886. These are probably homologs, not this organism's own genes.

1. 2-N-acetyl-L-ornithine:2-oxoglutarate 5-aminotransferase (rxn30089_c), EC 2.6.1.11
   2-Oxoglutarate + N-Acetylornithine ⇌ 2-Acetamido-5-oxopentanoate + L-Glutamate  (cytosol)
   Genes: ech:ECH_0886

2. 2-N-acetyl-L-ornithine:L-glutamate N-acetyltransferase (rxn38121_c), EC 2.3.1.35
   N-Acetylornithine + L-Glutamate ⇌ N-Acetyl-L-glutamate + Ornithine  (cytosol)
   Genes: ech:ECH_0676

3. Carbamoyl-phosphate:L-ornithine carbamoyltransferase (rxn28051_c), EC 2.1.3.3
   Ornithine + Carbamoylphosphate → Citrulline + Phosphate + H+  (cytosol)
   Genes: ech:ECH_0077

4. ACETYLGLUTKIN-RXN (rxn30332_c), EC 2.7.2.8
   ATP + N-Acetyl-L-glutamate ⇌ n-acetylglutamyl-phosphate + ADP  (cytosol)
   Genes: ech:ECH_0594

5. N-Acetyl-G-Glutamyl-Phosphate Reductase, Irreversible, Mitochondrial (rxn30339_c), EC 1.2.1.38
   NADPH + H+ + n-acetylglutamyl-phosphate ⇌ NADP + Phosphate + 2-Acetamido-5-oxopentanoate  (cytosol)
   Genes: ech:ECH_1017

6. Amino-Acid N-Acetyltransferase (rxn33610_c), EC 2.3.1.1
   Acetyl-CoA + L-Glutamate → CoA + H+ + N-Acetyl-L-glutamate  (cytosol)
   Genes: ech:ECH_0676

7. L-Glutamate 5-semialdehyde:NAD+ oxidoreductase (rxn33820_c), EC 1.2.1.88, 1.5.1.12
   L-Glutamate5-semialdehyde + H2O + NAD ⇌ NADH + L-Glutamate + 2 H+  (cytosol)
   Genes: ech:ECH_0667

8. L-erythro-4-Hydroxyglutamate:2-oxoglutarate aminotransferase (rxn32253_c), EC 2.6.1.1, 2.6.1.23
   (2S,4R)-2-amino-4-hydroxypentanedioate + 2-Oxoglutarate ⇌ (2R)-2-hydroxy-4-oxopentanedioate + L-Glutamate  (cytosol)
   Genes: ech:ECH_0732

9. L-erythro-4-Hydroxyglutamate:NAD+ oxidoreductase (rxn03424_c), EC 1.5.1.12, 1.5.99.8
   4-Hydroxy-L-glutamate + NADH + 2 H+ ⇌ L-4-Hydroxyglutamatesemialdehyde + H2O + NAD  (cytosol)
   Genes: ech:ECH_0667

10. 4-Guanidinobutanamide amidohydrolase (rxn38142_c), EC 3.5.1.4
   4-Guanidinobutanamide + H2O → 4-Guanidinobutanoate + NH3  (cytosol)
   Genes: lagg:B0E33_10030

11. 1-pyrroline-5-carboxylate reductase (rxn38909_c), EC 1.5.1.2
   L-Proline + NADP ⇌ NADPH + 2 H+ + 1-Pyrroline-5-carboxylate  (cytosol)
   Genes: ech:ECH_0013

12. 1-pyrroline-5-carboxylate reductase (rxn38910_c), EC 1.5.1.2
   NAD + L-Proline ⇌ NADH + 2 H+ + 1-Pyrroline-5-carboxylate  (cytosol)
   Genes: ech:ECH_0013

13. HPROa (rxn30397_c), EC 1.5.1.2
   trans-4-Hydroxy-L-proline + NAD ⇌ 3-Hydroxy-L-1-pyrroline-5-carboxylate + NADH + 2 H+  (cytosol)
   Genes: ech:ECH_0013

14. L-hydroxyproline dehydrogenase (NADP) (rxn30398_c), EC 1.5.1.2
   NADP + trans-4-Hydroxy-L-proline ⇌ NADPH + 2 H+ + 3-Hydroxy-L-1-pyrroline-5-carboxylate  (cytosol)
   Genes: ech:ECH_0013